iRHx_blood_KO_pdh.smbl (St659/SodalisFBAEvolution): Glutamate metabolism
Organism: an organism or community that the file does not name
4 reactions.
The model file names no subsystems; reactions are grouped by the subsystem or pathway that their identifiers have in BiGG, VMH, KEGG or MetaCyc, so a group may be only a fragment of its pathway.

reaction | equation | compartment | EC | gene rule | PMID
Glutamine synthetase | ATP C10H12N5O13P3 + L-Glutamate + Ammonium => ADP C10H12N5O10P2 + L-Glutamine + H+ + Phosphate | cytosol | 6.3.1.2 | - | -
Glutaminase | L-Glutamine + H2O => L-Glutamate + Ammonium | cytosol | 1.4.1.13, 1.4.7.1, 3.5.1.2 | - | -
Glutamate dehydrogenase (NADP) | L-Glutamate + H2O + NADP+ <=> 2-Oxoglutarate + H+ + NADPH + Ammonium | cytosol | 1.4.1.13, 1.4.1.3, 1.4.1.4 | - | -
Glutamate synthase (NADPH) | 2-Oxoglutarate + L-Glutamine + H+ + NADPH => 2 L-Glutamate + NADP+ | cytosol | 1.4.1.13 | - | -